Chondroitin / heparan sulfate biosynthesis in Homo sapiens
Subsystem of ecModel (SysBioChalmers/EnzymeConstrained_humanModels), a genome-scale metabolic model of Homo sapiens. It holds 114 reactions and 30 genes.

- L-serine [endoplasmic reticulum] + UDP-xylose [endoplasmic reticulum] + 0.0076523 prot_Q9H1B5 [extracellular] => H+ [endoplasmic reticulum] + UDP [endoplasmic reticulum] + Xyl-L-Ser [endoplasmic reticulum]. (No1), encoded by XYLT2.
- UDP-galactose [Golgi apparatus] + Xyl-L-Ser [Golgi apparatus] + 5.4616e-08 prot_Q9UBV7 [extracellular] => Gal-Xyl-L-Ser [Golgi apparatus] + H+ [Golgi apparatus] + UDP [Golgi apparatus]. (No1), encoded by B4GALT7.
- Gal-Xyl-L-Ser [Golgi apparatus] + UDP-galactose [Golgi apparatus] + 5.4616e-08 prot_Q96L58 [extracellular] => Gal2-Xyl-L-Ser [Golgi apparatus] + H+ [Golgi apparatus] + UDP [Golgi apparatus]. (No1), encoded by B3GALT6.
- Gal2-Xyl-L-Ser [Golgi apparatus] + UDP-glucuronate [Golgi apparatus] + 0.00013072 prot_O94766 [extracellular] => 3-beta-D-glucuronosyl-3-beta-D-galactosyl-4-beta-D-galactosyl-O-beta-D-xylosylprotein [Golgi apparatus] + H+ [Golgi apparatus] + UDP [Golgi apparatus]. (No1), encoded by B3GAT3.
- 3-beta-D-glucuronosyl-3-beta-D-galactosyl-4-beta-D-galactosyl-O-beta-D-xylosylprotein + UDP-N-acetyl-D-galactosamine => pmet_HMR_7206 in the Golgi apparatus. (arm), encoded by CSGALNACT1 or CSGALNACT2.
- pmet_HMR_7206 [Golgi apparatus] + 8.0051e-05 prot_Q8TDX6 [extracellular] => chondroitin sulfate precursor (GalNAc-GlcA-(Gal)2-Xyl-L-Ser (protein)) [Golgi apparatus] + H+ [Golgi apparatus] + UDP [Golgi apparatus]. (No1), encoded by CSGALNACT1.
- chondroitin sulfate precursor (GalNAc-GlcA-(Gal)2-Xyl-L-Ser (protein)) + 2 PAPS => pmet_HMR_7491 in the Golgi apparatus. (arm), encoded by CHST12 or CHST14 or CHST11.
- pmet_HMR_7491 [Golgi apparatus] + 55.5556 prot_Q9NRB3 [extracellular] => chondroitin sulfate A (GalNAc4S-GlcA), B (IdoA2S-GalNAc4S), and E (GalNAc4,6diS-GlcA), precursor 1 [Golgi apparatus] + 2 H+ [Golgi apparatus] + 2 PAP [Golgi apparatus]. (No1), encoded by CHST12.
- chondroitin sulfate A (GalNAc4S-GlcA), B (IdoA2S-GalNAc4S), and E (GalNAc4,6diS-GlcA), precursor 1 [Golgi apparatus] + 2 PAPS [Golgi apparatus] + 1.0769 prot_Q9NS84 [extracellular] => chondroitin sulfate E (GalNAc4,6diS-GlcA), precursor 2 [Golgi apparatus] + 2 H+ [Golgi apparatus] + 2 PAP [Golgi apparatus]. (No1), encoded by CHST7.
- chondroitin sulfate E (GalNAc4,6diS-GlcA), precursor 2 + UDP-glucuronate => pmet_HMR_7493 in the Golgi apparatus. (arm), encoded by CHPF2 or CHPF or CHSY1.
- pmet_HMR_7493 [Golgi apparatus] + 5.0875e-08 prot_Q9P2E5 [extracellular] => chondroitin sulfate E (GalNAc4,6diS-GlcA), precursor 3 [Golgi apparatus] + H+ [Golgi apparatus] + UDP [Golgi apparatus]. (No1), encoded by CHPF2.
- chondroitin sulfate E (GalNAc4,6diS-GlcA), precursor 3 + UDP-N-acetylglucosamine => pmet_HMR_7494 in the Golgi apparatus. (arm), encoded by CHPF or CHSY1 or CSGALNACT1 or CSGALNACT2.
- 0.002451 prot_Q8IZ52 [extracellular] + pmet_HMR_7494 [Golgi apparatus] => chondroitin sulfate E (GalNAc4,6diS-GlcA), precursor 4 [Golgi apparatus] + H+ [Golgi apparatus] + UDP [Golgi apparatus]. (No1), encoded by CHPF.
- chondroitin sulfate E (GalNAc4,6diS-GlcA), precursor 4 + PAPS => pmet_HMR_7551 in the Golgi apparatus. (arm), encoded by CHST12 or CHST14 or CHST11.
- 55.5556 prot_Q9NRB3 [extracellular] + pmet_HMR_7551 [Golgi apparatus] => chondroitin sulfate E (GalNAc4,6diS-GlcA), precursor 5a [Golgi apparatus] + H+ [Golgi apparatus] + PAP [Golgi apparatus]. (No1), encoded by CHST12.
- chondroitin sulfate E (GalNAc4,6diS-GlcA), precursor 5a [Golgi apparatus] + PAPS [Golgi apparatus] + 1.0769 prot_Q9NS84 [extracellular] => chondroitin sulfate E (GalNAc4,6diS-GlcA) proteoglycan [Golgi apparatus] + H+ [Golgi apparatus] + PAP [Golgi apparatus]. (No1), encoded by CHST7.
- 0.00053419 prot_Q8NCH0 [extracellular] + pmet_HMR_7551 [Golgi apparatus] => chondroitin sulfate E (GalNAc4,6diS-GlcA), precursor 5a [Golgi apparatus] + H+ [Golgi apparatus] + PAP [Golgi apparatus]. (No2), encoded by CHST14.
- 55.5556 prot_Q9NPF2 [extracellular] + pmet_HMR_7551 [Golgi apparatus] => chondroitin sulfate E (GalNAc4,6diS-GlcA), precursor 5a [Golgi apparatus] + H+ [Golgi apparatus] + PAP [Golgi apparatus]. (No3), encoded by CHST11.
- chondroitin sulfate E (GalNAc4,6diS-GlcA), precursor 4 + PAPS => pmet_HMR_7552 in the Golgi apparatus. (arm), encoded by CHST3 or CHST7 or CHST15.
- 1.0769 prot_Q7LGC8 [extracellular] + pmet_HMR_7552 [Golgi apparatus] => chondroitin sulfate E (GalNAc4,6diS-GlcA), precursor 5b [Golgi apparatus] + H+ [Golgi apparatus] + PAP [Golgi apparatus]. (No1), encoded by CHST3.
- 1.0769 prot_Q9NS84 [extracellular] + pmet_HMR_7552 [Golgi apparatus] => chondroitin sulfate E (GalNAc4,6diS-GlcA), precursor 5b [Golgi apparatus] + H+ [Golgi apparatus] + PAP [Golgi apparatus]. (No2), encoded by CHST7.
- 0.00053419 prot_Q7LFX5 [extracellular] + pmet_HMR_7552 [Golgi apparatus] => chondroitin sulfate E (GalNAc4,6diS-GlcA), precursor 5b [Golgi apparatus] + H+ [Golgi apparatus] + PAP [Golgi apparatus]. (No3), encoded by CHST15.
- 0.002451 prot_Q86X52 [extracellular] + pmet_HMR_7494 [Golgi apparatus] => chondroitin sulfate E (GalNAc4,6diS-GlcA), precursor 4 [Golgi apparatus] + H+ [Golgi apparatus] + UDP [Golgi apparatus]. (No2), encoded by CHSY1.
- 0.00029869 prot_Q8TDX6 [extracellular] + pmet_HMR_7494 [Golgi apparatus] => chondroitin sulfate E (GalNAc4,6diS-GlcA), precursor 4 [Golgi apparatus] + H+ [Golgi apparatus] + UDP [Golgi apparatus]. (No3), encoded by CSGALNACT1.
- 0.00029869 prot_Q8N6G5 [extracellular] + pmet_HMR_7494 [Golgi apparatus] => chondroitin sulfate E (GalNAc4,6diS-GlcA), precursor 4 [Golgi apparatus] + H+ [Golgi apparatus] + UDP [Golgi apparatus]. (No4), encoded by CSGALNACT2.
- pmet_HMR_7493 [Golgi apparatus] + 0.002451 prot_Q8IZ52 [extracellular] => chondroitin sulfate E (GalNAc4,6diS-GlcA), precursor 3 [Golgi apparatus] + H+ [Golgi apparatus] + UDP [Golgi apparatus]. (No2), encoded by CHPF.
- pmet_HMR_7493 [Golgi apparatus] + 0.002451 prot_Q86X52 [extracellular] => chondroitin sulfate E (GalNAc4,6diS-GlcA), precursor 3 [Golgi apparatus] + H+ [Golgi apparatus] + UDP [Golgi apparatus]. (No3), encoded by CHSY1.
- chondroitin sulfate A (GalNAc4S-GlcA), B (IdoA2S-GalNAc4S), and E (GalNAc4,6diS-GlcA), precursor 1 + UDP-glucuronate => pmet_HMR_7495 in the Golgi apparatus. (arm), encoded by CHPF2 or CHPF or CHSY1.
- 5.0875e-08 prot_Q9P2E5 [extracellular] + pmet_HMR_7495 [Golgi apparatus] => chondroitin sulfate A (GalNAc4S-GlcA) and B (IdoA2S-GalNAc4S), precursor 2 [Golgi apparatus] + H+ [Golgi apparatus] + UDP [Golgi apparatus]. (No1), encoded by CHPF2.
- chondroitin sulfate A (GalNAc4S-GlcA) and B (IdoA2S-GalNAc4S), precursor 2 + UDP-N-acetylglucosamine => pmet_HMR_7496 in the Golgi apparatus. (arm), encoded by CHPF or CHSY1 or CSGALNACT1 or CSGALNACT2.
- 0.002451 prot_Q8IZ52 [extracellular] + pmet_HMR_7496 [Golgi apparatus] => chondroitin sulfate A (GalNAc4S-GlcA) and B (IdoA2S-GalNAc4S), precursor 3 [Golgi apparatus] + H+ [Golgi apparatus] + UDP [Golgi apparatus]. (No1), encoded by CHPF.
- chondroitin sulfate A (GalNAc4S-GlcA) and B (IdoA2S-GalNAc4S), precursor 3 => chondroitin sulfate B (IdoA2S-GalNAc4S), precursor 4 in the Golgi apparatus. HMR_7497, no gene assigned.
- chondroitin sulfate B (IdoA2S-GalNAc4S), precursor 4 + PAPS => pmet_HMR_7509 in the Golgi apparatus. (arm), encoded by CHST12 or CHST14 or CHST11.
- 55.5556 prot_Q9NRB3 [extracellular] + pmet_HMR_7509 [Golgi apparatus] => chondroitin sulfate B (IdoA2S-GalNAc4s), precursor 5 [Golgi apparatus] + H+ [Golgi apparatus] + PAP [Golgi apparatus]. (No1), encoded by CHST12.
- chondroitin sulfate B (IdoA2S-GalNAc4s), precursor 5 + PAPS => pmet_HMR_7510 in the Golgi apparatus. (arm), encoded by DSE or UST.
- pmet_HMR_7510 [Golgi apparatus] + 2.3148e-08 prot_Q9UL01 [extracellular] => chondroitin sulfate B - dermatan sulfate (IdoA2S-GalNAc4S) proteoglycan [Golgi apparatus] + H+ [Golgi apparatus] + PAP [Golgi apparatus]. (No1), encoded by DSE.
- 0.00053419 prot_Q9Y2C2 [extracellular] + pmet_HMR_7510 [Golgi apparatus] => chondroitin sulfate B - dermatan sulfate (IdoA2S-GalNAc4S) proteoglycan [Golgi apparatus] + H+ [Golgi apparatus] + PAP [Golgi apparatus]. (No2), encoded by UST.
- 0.00053419 prot_Q8NCH0 [extracellular] + pmet_HMR_7509 [Golgi apparatus] => chondroitin sulfate B (IdoA2S-GalNAc4s), precursor 5 [Golgi apparatus] + H+ [Golgi apparatus] + PAP [Golgi apparatus]. (No2), encoded by CHST14.
- 55.5556 prot_Q9NPF2 [extracellular] + pmet_HMR_7509 [Golgi apparatus] => chondroitin sulfate B (IdoA2S-GalNAc4s), precursor 5 [Golgi apparatus] + H+ [Golgi apparatus] + PAP [Golgi apparatus]. (No3), encoded by CHST11.
- chondroitin sulfate A (GalNAc4S-GlcA) and B (IdoA2S-GalNAc4S), precursor 3 + PAPS => pmet_HMR_7498 in the Golgi apparatus. (arm), encoded by CHST12 or CHST14 or CHST11.
- 55.5556 prot_Q9NRB3 [extracellular] + pmet_HMR_7498 [Golgi apparatus] => chondroitin sulfate A (GalNAc4S-GlcA) proteoglycan [Golgi apparatus] + H+ [Golgi apparatus] + PAP [Golgi apparatus]. (No1), encoded by CHST12.
- 0.00053419 prot_Q8NCH0 [extracellular] + pmet_HMR_7498 [Golgi apparatus] => chondroitin sulfate A (GalNAc4S-GlcA) proteoglycan [Golgi apparatus] + H+ [Golgi apparatus] + PAP [Golgi apparatus]. (No2), encoded by CHST14.
- 55.5556 prot_Q9NPF2 [extracellular] + pmet_HMR_7498 [Golgi apparatus] => chondroitin sulfate A (GalNAc4S-GlcA) proteoglycan [Golgi apparatus] + H+ [Golgi apparatus] + PAP [Golgi apparatus]. (No3), encoded by CHST11.
- 0.002451 prot_Q86X52 [extracellular] + pmet_HMR_7496 [Golgi apparatus] => chondroitin sulfate A (GalNAc4S-GlcA) and B (IdoA2S-GalNAc4S), precursor 3 [Golgi apparatus] + H+ [Golgi apparatus] + UDP [Golgi apparatus]. (No2), encoded by CHSY1.
- 0.00029869 prot_Q8TDX6 [extracellular] + pmet_HMR_7496 [Golgi apparatus] => chondroitin sulfate A (GalNAc4S-GlcA) and B (IdoA2S-GalNAc4S), precursor 3 [Golgi apparatus] + H+ [Golgi apparatus] + UDP [Golgi apparatus]. (No3), encoded by CSGALNACT1.
- 0.00029869 prot_Q8N6G5 [extracellular] + pmet_HMR_7496 [Golgi apparatus] => chondroitin sulfate A (GalNAc4S-GlcA) and B (IdoA2S-GalNAc4S), precursor 3 [Golgi apparatus] + H+ [Golgi apparatus] + UDP [Golgi apparatus]. (No4), encoded by CSGALNACT2.
- 0.002451 prot_Q8IZ52 [extracellular] + pmet_HMR_7495 [Golgi apparatus] => chondroitin sulfate A (GalNAc4S-GlcA) and B (IdoA2S-GalNAc4S), precursor 2 [Golgi apparatus] + H+ [Golgi apparatus] + UDP [Golgi apparatus]. (No2), encoded by CHPF.
- 0.002451 prot_Q86X52 [extracellular] + pmet_HMR_7495 [Golgi apparatus] => chondroitin sulfate A (GalNAc4S-GlcA) and B (IdoA2S-GalNAc4S), precursor 2 [Golgi apparatus] + H+ [Golgi apparatus] + UDP [Golgi apparatus]. (No3), encoded by CHSY1.
- pmet_HMR_7491 [Golgi apparatus] + 0.00053419 prot_Q8NCH0 [extracellular] => chondroitin sulfate A (GalNAc4S-GlcA), B (IdoA2S-GalNAc4S), and E (GalNAc4,6diS-GlcA), precursor 1 [Golgi apparatus] + 2 H+ [Golgi apparatus] + 2 PAP [Golgi apparatus]. (No2), encoded by CHST14.
- pmet_HMR_7491 [Golgi apparatus] + 55.5556 prot_Q9NPF2 [extracellular] => chondroitin sulfate A (GalNAc4S-GlcA), B (IdoA2S-GalNAc4S), and E (GalNAc4,6diS-GlcA), precursor 1 [Golgi apparatus] + 2 H+ [Golgi apparatus] + 2 PAP [Golgi apparatus]. (No3), encoded by CHST11.
- chondroitin sulfate precursor (GalNAc-GlcA-(Gal)2-Xyl-L-Ser (protein)) + 2 PAPS => pmet_HMR_7519 in the Golgi apparatus. (arm), encoded by CHST3 or CHST7 or CHST15.
- pmet_HMR_7519 [Golgi apparatus] + 1.0769 prot_Q7LGC8 [extracellular] => chondroitin sulfate C (GalNAc6S-GlcA) and D (GlcNAc6S-GlcA2S), precursor 1 [Golgi apparatus] + 2 H+ [Golgi apparatus] + 2 PAP [Golgi apparatus]. (No1), encoded by CHST3.
- chondroitin sulfate C (GalNAc6S-GlcA) and D (GlcNAc6S-GlcA2S), precursor 1 + UDP-glucuronate => pmet_HMR_7520 in the Golgi apparatus. (arm), encoded by CHPF2 or CHPF or CHSY1.
- 5.0875e-08 prot_Q9P2E5 [extracellular] + pmet_HMR_7520 [Golgi apparatus] => chondroitin sulfate C (GalNAc6S-GlcA), precursor 2 [Golgi apparatus] + H+ [Golgi apparatus] + UDP [Golgi apparatus]. (No1), encoded by CHPF2.
- chondroitin sulfate C (GalNAc6S-GlcA), precursor 2 + UDP-N-acetylglucosamine => pmet_HMR_7521 in the Golgi apparatus. (arm), encoded by CHPF or CHSY1 or CSGALNACT1 or CSGALNACT2.
- 0.002451 prot_Q8IZ52 [extracellular] + pmet_HMR_7521 [Golgi apparatus] => chondroitin sulfate C (GalNAc6S-GlcA), precursor 3 [Golgi apparatus] + H+ [Golgi apparatus] + UDP [Golgi apparatus]. (No1), encoded by CHPF.
- chondroitin sulfate C (GalNAc6S-GlcA), precursor 3 + PAPS => pmet_HMR_7522 in the Golgi apparatus. (arm), encoded by CHST3 or CHST7 or CHST15.
- 1.0769 prot_Q7LGC8 [extracellular] + pmet_HMR_7522 [Golgi apparatus] => chondroitin sulfate C (GalNAc6S-GlcA) proteoglycan [Golgi apparatus] + H+ [Golgi apparatus] + PAP [Golgi apparatus]. (No1), encoded by CHST3.
- 1.0769 prot_Q9NS84 [extracellular] + pmet_HMR_7522 [Golgi apparatus] => chondroitin sulfate C (GalNAc6S-GlcA) proteoglycan [Golgi apparatus] + H+ [Golgi apparatus] + PAP [Golgi apparatus]. (No2), encoded by CHST7.
- 0.00053419 prot_Q7LFX5 [extracellular] + pmet_HMR_7522 [Golgi apparatus] => chondroitin sulfate C (GalNAc6S-GlcA) proteoglycan [Golgi apparatus] + H+ [Golgi apparatus] + PAP [Golgi apparatus]. (No3), encoded by CHST15.
- 0.002451 prot_Q86X52 [extracellular] + pmet_HMR_7521 [Golgi apparatus] => chondroitin sulfate C (GalNAc6S-GlcA), precursor 3 [Golgi apparatus] + H+ [Golgi apparatus] + UDP [Golgi apparatus]. (No2), encoded by CHSY1.
- 0.00029869 prot_Q8TDX6 [extracellular] + pmet_HMR_7521 [Golgi apparatus] => chondroitin sulfate C (GalNAc6S-GlcA), precursor 3 [Golgi apparatus] + H+ [Golgi apparatus] + UDP [Golgi apparatus]. (No3), encoded by CSGALNACT1.
- 0.00029869 prot_Q8N6G5 [extracellular] + pmet_HMR_7521 [Golgi apparatus] => chondroitin sulfate C (GalNAc6S-GlcA), precursor 3 [Golgi apparatus] + H+ [Golgi apparatus] + UDP [Golgi apparatus]. (No4), encoded by CSGALNACT2.
- 0.002451 prot_Q8IZ52 [extracellular] + pmet_HMR_7520 [Golgi apparatus] => chondroitin sulfate C (GalNAc6S-GlcA), precursor 2 [Golgi apparatus] + H+ [Golgi apparatus] + UDP [Golgi apparatus]. (No2), encoded by CHPF.
- 0.002451 prot_Q86X52 [extracellular] + pmet_HMR_7520 [Golgi apparatus] => chondroitin sulfate C (GalNAc6S-GlcA), precursor 2 [Golgi apparatus] + H+ [Golgi apparatus] + UDP [Golgi apparatus]. (No3), encoded by CHSY1.
- chondroitin sulfate C (GalNAc6S-GlcA) and D (GlcNAc6S-GlcA2S), precursor 1 [Golgi apparatus] + PAPS [Golgi apparatus] + 0.00053419 prot_Q9Y2C2 [extracellular] => chondroitin sulfate D (GlcNAc6S-GlcA2S) precursor 2 [Golgi apparatus] + H+ [Golgi apparatus] + PAP [Golgi apparatus]. (No1), encoded by UST.
- chondroitin sulfate D (GlcNAc6S-GlcA2S) precursor 2 + UDP-glucuronate => pmet_HMR_7535 in the Golgi apparatus. (arm), encoded by CHPF2 or CHPF or CHSY1.
- 5.0875e-08 prot_Q9P2E5 [extracellular] + pmet_HMR_7535 [Golgi apparatus] => chondroitin sulfate D (GlcNAc6S-GlcA2S), precursor 3 [Golgi apparatus] + H+ [Golgi apparatus] + UDP [Golgi apparatus]. (No1), encoded by CHPF2.
- chondroitin sulfate D (GlcNAc6S-GlcA2S), precursor 3 + UDP-N-acetylglucosamine => pmet_HMR_7536 in the Golgi apparatus. (arm), encoded by CHPF or CHSY1 or CSGALNACT1 or CSGALNACT2.
- 0.002451 prot_Q8IZ52 [extracellular] + pmet_HMR_7536 [Golgi apparatus] => chondroitin sulfate D (GlcNAc6S-GlcA2S), precursor 4 [Golgi apparatus] + H+ [Golgi apparatus] + UDP [Golgi apparatus]. (No1), encoded by CHPF.
- chondroitin sulfate D (GlcNAc6S-GlcA2S), precursor 4 + PAPS => pmet_HMR_7537 in the Golgi apparatus. (arm), encoded by CHST3 or CHST7 or CHST15.
- 1.0769 prot_Q7LGC8 [extracellular] + pmet_HMR_7537 [Golgi apparatus] => chondroitin sulfate D (GlcNAc6S-GlcA2S), precursor 5 [Golgi apparatus] + H+ [Golgi apparatus] + PAP [Golgi apparatus]. (No1), encoded by CHST3.
- chondroitin sulfate D (GlcNAc6S-GlcA2S), precursor 5 [Golgi apparatus] + PAPS [Golgi apparatus] + 0.00053419 prot_Q9Y2C2 [extracellular] => chondroitin sulfate D (GlcNAc6S-GlcA2S) proteoglycan [Golgi apparatus] + H+ [Golgi apparatus] + PAP [Golgi apparatus]. (No1), encoded by UST.
- 1.0769 prot_Q9NS84 [extracellular] + pmet_HMR_7537 [Golgi apparatus] => chondroitin sulfate D (GlcNAc6S-GlcA2S), precursor 5 [Golgi apparatus] + H+ [Golgi apparatus] + PAP [Golgi apparatus]. (No2), encoded by CHST7.
- 0.00053419 prot_Q7LFX5 [extracellular] + pmet_HMR_7537 [Golgi apparatus] => chondroitin sulfate D (GlcNAc6S-GlcA2S), precursor 5 [Golgi apparatus] + H+ [Golgi apparatus] + PAP [Golgi apparatus]. (No3), encoded by CHST15.
- 0.002451 prot_Q86X52 [extracellular] + pmet_HMR_7536 [Golgi apparatus] => chondroitin sulfate D (GlcNAc6S-GlcA2S), precursor 4 [Golgi apparatus] + H+ [Golgi apparatus] + UDP [Golgi apparatus]. (No2), encoded by CHSY1.
- 0.00029869 prot_Q8TDX6 [extracellular] + pmet_HMR_7536 [Golgi apparatus] => chondroitin sulfate D (GlcNAc6S-GlcA2S), precursor 4 [Golgi apparatus] + H+ [Golgi apparatus] + UDP [Golgi apparatus]. (No3), encoded by CSGALNACT1.
- 0.00029869 prot_Q8N6G5 [extracellular] + pmet_HMR_7536 [Golgi apparatus] => chondroitin sulfate D (GlcNAc6S-GlcA2S), precursor 4 [Golgi apparatus] + H+ [Golgi apparatus] + UDP [Golgi apparatus]. (No4), encoded by CSGALNACT2.
- 0.002451 prot_Q8IZ52 [extracellular] + pmet_HMR_7535 [Golgi apparatus] => chondroitin sulfate D (GlcNAc6S-GlcA2S), precursor 3 [Golgi apparatus] + H+ [Golgi apparatus] + UDP [Golgi apparatus]. (No2), encoded by CHPF.
- 0.002451 prot_Q86X52 [extracellular] + pmet_HMR_7535 [Golgi apparatus] => chondroitin sulfate D (GlcNAc6S-GlcA2S), precursor 3 [Golgi apparatus] + H+ [Golgi apparatus] + UDP [Golgi apparatus]. (No3), encoded by CHSY1.
- 1.0769 prot_Q9NS84 [extracellular] + pmet_HMR_7519 [Golgi apparatus] => chondroitin sulfate C (GalNAc6S-GlcA) and D (GlcNAc6S-GlcA2S), precursor 1 [Golgi apparatus] + 2 H+ [Golgi apparatus] + 2 PAP [Golgi apparatus]. (No2), encoded by CHST7.
- pmet_HMR_7519 [Golgi apparatus] + 0.00053419 prot_Q7LFX5 [extracellular] => chondroitin sulfate C (GalNAc6S-GlcA) and D (GlcNAc6S-GlcA2S), precursor 1 [Golgi apparatus] + 2 H+ [Golgi apparatus] + 2 PAP [Golgi apparatus]. (No3), encoded by CHST15.
- pmet_HMR_7206 [Golgi apparatus] + 8.0051e-05 prot_Q8N6G5 [extracellular] => chondroitin sulfate precursor (GalNAc-GlcA-(Gal)2-Xyl-L-Ser (protein)) [Golgi apparatus] + H+ [Golgi apparatus] + UDP [Golgi apparatus]. (No2), encoded by CSGALNACT2.
- 3-beta-D-glucuronosyl-3-beta-D-galactosyl-4-beta-D-galactosyl-O-beta-D-xylosylprotein + UDP-N-acetylglucosamine => pmet_HMR_7207 in the Golgi apparatus. (arm), encoded by EXTL3 or EXTL2.
- pmet_HMR_7207 [Golgi apparatus] + 0.00029869 prot_O43909 [extracellular] => H+ [Golgi apparatus] + heparan sulfate, precursor 1 [Golgi apparatus] + UDP [Golgi apparatus]. (No1), encoded by EXTL3.
- heparan sulfate, precursor 1 [Golgi apparatus] + UDP-glucuronate [Golgi apparatus] + 5.0875e-08 prot_Q16394 [extracellular] + 5.0875e-08 prot_Q93063 [extracellular] => H+ [Golgi apparatus] + heparan sulfate, precursor 2 [Golgi apparatus] + UDP [Golgi apparatus]. (No1), encoded by EXT2 and EXT1.
- heparan sulfate, precursor 2 + UDP-N-acetylglucosamine => pmet_HMR_7209 in the Golgi apparatus. (arm), encoded by (EXT2 and EXT1) or EXTL3.
- 0.00029869 prot_Q16394 [extracellular] + 0.00029869 prot_Q93063 [extracellular] + pmet_HMR_7209 [Golgi apparatus] => H+ [Golgi apparatus] + heparan sulfate, precursor 3 [Golgi apparatus] + UDP [Golgi apparatus]. (No1), encoded by EXT2 and EXT1.
- heparan sulfate, precursor 3 [Golgi apparatus] + UDP-glucuronate [Golgi apparatus] + 5.0875e-08 prot_Q16394 [extracellular] + 5.0875e-08 prot_Q93063 [extracellular] => H+ [Golgi apparatus] + heparan sulfate, precursor 4 [Golgi apparatus] + UDP [Golgi apparatus]. (No1), encoded by EXT2 and EXT1.
- heparan sulfate, precursor 4 + UDP-N-acetylglucosamine => pmet_HMR_7211 in the Golgi apparatus. (arm), encoded by (EXT2 and EXT1) or EXTL3.
- 0.00029869 prot_Q16394 [extracellular] + 0.00029869 prot_Q93063 [extracellular] + pmet_HMR_7211 [Golgi apparatus] => H+ [Golgi apparatus] + heparan sulfate, precursor 5 [Golgi apparatus] + UDP [Golgi apparatus]. (No1), encoded by EXT2 and EXT1.
- heparan sulfate, precursor 5 [Golgi apparatus] + UDP-glucuronate [Golgi apparatus] + 5.0875e-08 prot_Q16394 [extracellular] + 5.0875e-08 prot_Q93063 [extracellular] => H+ [Golgi apparatus] + heparan sulfate, precursor 6 [Golgi apparatus] + UDP [Golgi apparatus]. (No1), encoded by EXT2 and EXT1.
- heparan sulfate, precursor 6 + UDP-N-acetylglucosamine => pmet_HMR_7213 in the Golgi apparatus. (arm), encoded by (EXT2 and EXT1) or EXTL3.
- 0.00029869 prot_Q16394 [extracellular] + 0.00029869 prot_Q93063 [extracellular] + pmet_HMR_7213 [Golgi apparatus] => H+ [Golgi apparatus] + heparan sulfate, precursor 7 [Golgi apparatus] + UDP [Golgi apparatus]. (No1), encoded by EXT2 and EXT1.
- heparan sulfate, precursor 7 [Golgi apparatus] + UDP-glucuronate [Golgi apparatus] + 5.0875e-08 prot_Q16394 [extracellular] + 5.0875e-08 prot_Q93063 [extracellular] => H+ [Golgi apparatus] + heparan sulfate, precursor 8 [Golgi apparatus] + UDP [Golgi apparatus]. (No1), encoded by EXT2 and EXT1.
- heparan sulfate, precursor 8 + UDP-N-acetylglucosamine => pmet_HMR_7215 in the Golgi apparatus. (arm), encoded by (EXT2 and EXT1) or EXTL3.
- 0.00029869 prot_Q16394 [extracellular] + 0.00029869 prot_Q93063 [extracellular] + pmet_HMR_7215 [Golgi apparatus] => H+ [Golgi apparatus] + heparan sulfate, precursor 9 [Golgi apparatus] + UDP [Golgi apparatus]. (No1), encoded by EXT2 and EXT1.
- 4 H2O + heparan sulfate, precursor 9 + 4 PAPS => pmet_HMR_7216 in the Golgi apparatus. (arm), encoded by NDST1 or NDST2.
- 8.8113e-05 prot_P52848 [extracellular] + pmet_HMR_7216 [Golgi apparatus] => 4 acetate [Golgi apparatus] + 4 H+ [Golgi apparatus] + heparan sulfate, precursor 10 [Golgi apparatus] + 4 PAP [Golgi apparatus]. (No1), encoded by NDST1.
- heparan sulfate, precursor 10 [Golgi apparatus] + 4.4803e-07 prot_O94923 [extracellular] => heparan sulfate, precursor 11 [Golgi apparatus]. (No1), encoded by GLCE.
- heparan sulfate, precursor 11 [Golgi apparatus] + 2 PAPS [Golgi apparatus] + 0.00053419 prot_Q7LGA3 [extracellular] => 2 H+ [Golgi apparatus] + heparan sulfate, precursor 12 [Golgi apparatus] + 2 PAP [Golgi apparatus]. (No1), encoded by HS2ST1.
- heparan sulfate, precursor 12 + 3 PAPS => pmet_HMR_7219 in the Golgi apparatus. (arm), encoded by HS6ST1 or HS6ST2.
- 0.00053419 prot_O60243 [extracellular] + pmet_HMR_7219 [Golgi apparatus] => 3 H+ [Golgi apparatus] + heparan sulfate, precursor 13 [Golgi apparatus] + 3 PAP [Golgi apparatus]. (No1), encoded by HS6ST1.
- heparan sulfate, precursor 13 [Golgi apparatus] + PAPS [Golgi apparatus] + 0.00053419 prot_O14792 [extracellular] => H+ [Golgi apparatus] + heparan sulfate, precursor 14 [Golgi apparatus] + PAP [Golgi apparatus]. (No1), encoded by HS3ST1.
- heparan sulfate, precursor 14 [Golgi apparatus] + PAPS [Golgi apparatus] + 0.00053419 prot_Q9Y278 [extracellular] => H+ [Golgi apparatus] + heparan sulfate, precursor 15 [Golgi apparatus] + PAP [Golgi apparatus]. (No1), encoded by HS3ST2.
- heparan sulfate, precursor 15 [Golgi apparatus] + PAPS [Golgi apparatus] + 0.00053419 prot_Q9Y663 [extracellular] => H+ [Golgi apparatus] + heparan sulfate proteoglycan [Golgi apparatus] + PAP [Golgi apparatus]. (No1), encoded by HS3ST3A1.
- heparan sulfate proteoglycan => 3-beta-D-glucuronosyl-3-beta-D-galactosyl-4-beta-D-galactosyl-O-beta-D-xylosylprotein + heparan sulfate in the Golgi apparatus. HMR_10022, no gene assigned.
- 0.00053419 prot_Q96MM7 [extracellular] + pmet_HMR_7219 [Golgi apparatus] => 3 H+ [Golgi apparatus] + heparan sulfate, precursor 13 [Golgi apparatus] + 3 PAP [Golgi apparatus]. (No2), encoded by HS6ST2.
- 8.8113e-05 prot_P52849 [extracellular] + pmet_HMR_7216 [Golgi apparatus] => 4 acetate [Golgi apparatus] + 4 H+ [Golgi apparatus] + heparan sulfate, precursor 10 [Golgi apparatus] + 4 PAP [Golgi apparatus]. (No2), encoded by NDST2.
- 0.00029869 prot_O43909 [extracellular] + pmet_HMR_7215 [Golgi apparatus] => H+ [Golgi apparatus] + heparan sulfate, precursor 9 [Golgi apparatus] + UDP [Golgi apparatus]. (No2), encoded by EXTL3.
- 0.00029869 prot_O43909 [extracellular] + pmet_HMR_7213 [Golgi apparatus] => H+ [Golgi apparatus] + heparan sulfate, precursor 7 [Golgi apparatus] + UDP [Golgi apparatus]. (No2), encoded by EXTL3.
- 0.00029869 prot_O43909 [extracellular] + pmet_HMR_7211 [Golgi apparatus] => H+ [Golgi apparatus] + heparan sulfate, precursor 5 [Golgi apparatus] + UDP [Golgi apparatus]. (No2), encoded by EXTL3.
- 0.00029869 prot_O43909 [extracellular] + pmet_HMR_7209 [Golgi apparatus] => H+ [Golgi apparatus] + heparan sulfate, precursor 3 [Golgi apparatus] + UDP [Golgi apparatus]. (No2), encoded by EXTL3.
- pmet_HMR_7207 [Golgi apparatus] + 0.00029869 prot_Q9UBQ6 [extracellular] => H+ [Golgi apparatus] + heparan sulfate, precursor 1 [Golgi apparatus] + UDP [Golgi apparatus]. (No2), encoded by EXTL2.